minimal_trustworthy_baseline_v2_T0 (nk17111025-hub/ATCC23270-GEM): Transport
Organism: an organism or community that the file does not name
37 reactions.
The model file names no subsystems; reactions are grouped by the subsystem or pathway that their identifiers have in BiGG, VMH, KEGG or MetaCyc, so a group may be only a fragment of its pathway.

- 5 H+ [periplasm] + Orthophosphate [cytoplasm] + ADP [cytoplasm] -> 4 H+ [cytoplasm] + H2O [cytoplasm] + ATP [cytoplasm]. ATP synthase (five protons for one ATP) (periplasm), no gene assigned.
- H+ [periplasm] + Fe2 [periplasm] -> H+ [cytoplasm] + Fe2 [cytoplasm]. NRAMP dual Mn(II)/Fe(II) MntH-like transporter, no gene assigned.
- Polyphosphate [cytoplasm] <-> Polyphosphate [periplasm]. polyphosphate storage, no gene assigned.
- Polyphosphate [periplasm] <-> Polyphosphate [extracellular]. polyphosphate storage, no gene assigned.
- BIOMASS [cytoplasm] <-> BIOMASS [periplasm]. BIOMASStpp, no gene assigned.
- BIOMASS [periplasm] <-> BIOMASS [extracellular]. BIOMASStex, no gene assigned.
- Ca [periplasm] -> Ca [cytoplasm] + Na [periplasm]. Na+/Ca+2 symporter (periplasm), no gene assigned.
- H+ [periplasm] + Na [periplasm] -> H+ [cytoplasm] + Na [cytoplasm]. na transport in via proton symport, no gene assigned.
- EPS-AFE [cytoplasm] -> EPS-AFE [periplasm]. EPS transport (citoplasm), no gene assigned.
- EPS-AFE [periplasm] <-> EPS-AFE [extracellular]. EPS transport, no gene assigned.
- H2CO3 [periplasm] <-> H+ [cytoplasm] + HCO3 [cytoplasm]. hco3 transport (citoplasm), no gene assigned.
- K [periplasm] -> K [cytoplasm]. voltage-gated potassium channel, no gene assigned.
- 4-Hydroxybenzyl_alcohol [cytoplasm] <-> 4-Hydroxybenzyl_alcohol [periplasm]. 4hba transport (citoplasm), no gene assigned.
- Orthophosphate [periplasm] <-> Orthophosphate [extracellular]. pi transport, no gene assigned.
- H+ [cytoplasm] <-> H+ [periplasm]. h transport (citoplasm), no gene assigned. Closed in the default model.
- 2 H+ [cytoplasm] + 0.5 O2 [cytoplasm] + cyc1_red [periplasm] -> H2O [cytoplasm] + cyc1 [periplasm]. cytochrome c oxidase, aa3-type, no gene assigned.
- NH4 [cytoplasm] <-> NH4 [periplasm]. Amt1 ammonium Amt transporter, no gene assigned.
- Rusticyanin [periplasm] + 2 Fe2 [extracellular] -> Rusticyanin_red [periplasm] + 2 Fe3 [extracellular]. cytochrome c/rusticyanin complex, no gene assigned.
- Fe3 [extracellular] -> Fe3 [periplasm]. fe3 ton transporter, no gene assigned.
- H2O [cytoplasm] + ATP [cytoplasm] + Fe3 [periplasm] -> H+ [cytoplasm] + Orthophosphate [cytoplasm] + ADP [cytoplasm] + Fe3 [cytoplasm]. Fe(III) ABC inner membrane transporter, no gene assigned.
- Sulfate [periplasm] + H2O [cytoplasm] + ATP [cytoplasm] -> H+ [cytoplasm] + Orthophosphate [cytoplasm] + ADP [cytoplasm] + Sulfate [cytoplasm]. sulfate ABC transporter, no gene assigned.
- H2O [cytoplasm] + ATP [cytoplasm] + SulfateAA [periplasm] -> H+ [cytoplasm] + Orthophosphate [cytoplasm] + ADP [cytoplasm] + Sulfate [cytoplasm]. sulfate ABC transporter, no gene assigned.
- H2O [cytoplasm] + ATP [cytoplasm] + Phosphonate [periplasm] -> H+ [cytoplasm] + Orthophosphate [cytoplasm] + ADP [cytoplasm] + Phosphonate [cytoplasm]. Phosphonate ABC transporter, no gene assigned.
- H2O [cytoplasm] + ATP [cytoplasm] + Orthophosphate [periplasm] -> H+ [cytoplasm] + 2 Orthophosphate [cytoplasm] + ADP [cytoplasm]. Phosphate ABC transporter, no gene assigned.
- Sulfate [periplasm] -> Sulfate [cytoplasm]. sulfate permease, no gene assigned.
- SulfateAA [periplasm] <-> so4aa [extracellular]. sulfate transport inner membrane, no gene assigned.
- beta-D-Glucose [extracellular] <-> beta-D-Glucose [periplasm]. glucose outer-membrane porin (GPR unresolved), no gene assigned.
- beta-D-Glucose [periplasm] <-> beta-D-Glucose [cytoplasm]. glucose inner-membrane facilitated transport (GPR unresolved), no gene assigned.
- 0.5 H+ [cytoplasm] + CoQH2 [cytoplasm] + ETP cycA 2 [periplasm] -> 0.5 H+ [periplasm] + CoQ [cytoplasm] + ETP cycA 2 red [periplasm]. CYTRED, no gene assigned.
- 1.3 H+ [cytoplasm] + 0.5 O2 [cytoplasm] + ETP cycA 2 red [periplasm] -> 1.3 H+ [periplasm] + H2O [cytoplasm] + ETP cycA 2 [periplasm]. cytochrome c oxidase, aa3-type, no gene assigned.
- 5 H+ [periplasm] + NAD [cytoplasm] + CoQH2 [cytoplasm] <-> 6 H+ [cytoplasm] + NADH [cytoplasm] + CoQ [cytoplasm]. NADH dehydrogenase (ubiquinone-8 & 5 protons) (periplasm), no gene assigned.
- 5 H+ [periplasm] + CoQ [cytoplasm] + cycA1_red [periplasm] -> 5 H+ [cytoplasm] + CoQH2 [cytoplasm] + cycA1 [periplasm]. cytochrome oxidase bc1 (5 protons) (periplasm), no gene assigned.
- CoQ [cytoplasm] + H2S [periplasm] <-> Sulfur [periplasm] + CoQH2 [cytoplasm]. sulfide quinone reductase, no gene assigned.
- Sulfur [periplasm] <-> Sulfur [extracellular]. s transport, no gene assigned.
- 2 H+ [cytoplasm] + CoQ [cytoplasm] + H2 [cytoplasm] -> 2 H+ [periplasm] + CoQH2 [cytoplasm]. hydrogenase III, no gene assigned.
- 2 Thiosulfate [periplasm] + 2 H+ [cytoplasm] + CoQ [cytoplasm] -> Tetrathionate [periplasm] + CoQH2 [cytoplasm]. thiosulfate-quinone oxireductase complex, no gene assigned.
- Tetrathionate [periplasm] <-> Tetrathionate [extracellular]. ttton transport, no gene assigned.